Shewanella_putrefaciens_CN-32_SEED_model (yw595/SEED): Common Pathway For Synthesis of Aromatic Compounds (DAHP synthase to chorismate)
Organism: Shewanella putrefaciens
7 reactions and 11 genes.

reaction | equation | compartment | EC | gene rule | PMID
Phosphoenolpyruvate:D-erythrose-4-phosphate | H2O + Phosphoenolpyruvate + D-Erythrose4-phosphate → Phosphate + H+ + DAHP | cytosol | 4.1.2.15 | (peg.1056 and peg.1057) or (peg.1060) or (peg.2057) or (peg.2983) | -
2-Dehydro-3-deoxy-D-arabino-heptonate 7-phosphate phosphate-lyase | DAHP → Phosphate + H+ + 5-Dehydroquinate | cytosol | 4.2.3.4 | peg.3424 | -
3-Dehydroquinate hydro-lyase | 5-Dehydroquinate → H2O + 3-Dehydroshikimate | cytosol | 4.2.1.10 | peg.3085 | -
Shikimate:NADP+ 5-oxidoreductase | NADP + Shikimate ⇌ NADPH + H+ + 3-Dehydroshikimate | cytosol | 1.1.1.282 | peg.32 | -
ATP:shikimate 3-phosphotransferase | ATP + Shikimate ⇌ ADP + 3-phosphoshikimate | cytosol | 2.7.1.71 | peg.3425 | -
Phosphoenolpyruvate:3-phosphoshikimate | Phosphoenolpyruvate + 3-phosphoshikimate ⇌ Phosphate + H+ + 5-O--1-Carboxyvinyl-3-phosphoshikimate | cytosol | 2.5.1.19 | peg.1864 | -
5-O-(1-Carboxyvinyl)-3-phosphoshikimate phosphate-lyase | 5-O--1-Carboxyvinyl-3-phosphoshikimate → Phosphate + H+ + Chorismate | cytosol | 4.2.3.5 | peg.2253 | -